One subsystem of Serinicoccus-marinus (paromita98/RECONSTRUCTION-OF-GENOME-SCALE-METABOLIC-MODEL), a genome-scale metabolic model of Serinicoccus marinus: 6 reactions and 2 genes.

reaction | equation | compartment | EC | gene rule | PMID
3alpha-Hydroxy-5beta-cholanate:NAD+ oxidoreductase | NAD + Lithocholate <=> H+ + NADH + 3-Oxo-5beta-cholanate | cytosol | 1.1.1.52 | - | -
BAI3OXO-OXRED-RXN | NAD + 3-dehydrocholoyl-CoA => H+ + NADH + 3-dehydro-delta4-choloyl-CoA | cytosol | 1.3.1.115 | NZ_CP043808_1_3312631_3314586 or NZ_CP043808_1_3340672_3342270 | -
3,7,12-trioxo-5beta-cholanate dehydrogenase | NAD + Cholate <=> H+ + NADH + (5beta,7alpha,12alpha)-7,12-dihydroxy-3-oxocholan-24-oate | cytosol | 1.1.1.52 | - | -
3-oxocholoyl-CoA 4-desaturase | NAD + 3-dehydrochenodeoxycholoyl-CoA <=> H+ + NADH + 7alpha-hydroxy-3-oxochol-4-en-24-oyl-CoA | cytosol | 1.3.1.115 | NZ_CP043808_1_3312631_3314586 or NZ_CP043808_1_3340672_3342270 | -
3alpha-hydroxycholanate dehydrogenase (NAD+) utilizing DCA | NAD + Deoxycholate <=> H+ + NADH + (5beta,12alpha)-12-hydroxy-3-oxocholan-24-oate | cytosol | 1.1.1.52 | - | -
3-alpha hydroxysteroid dehydrogenase, NAD+ dependent | NAD [cytosol] + Cholate [extracellular space] <=> H+ [cytosol] + NADH [cytosol] + (5beta,7alpha,12alpha)-7,12-dihydroxy-3-oxocholan-24-oate [extracellular space] | several | 1.1.1.52 | - | -

Subsystem: bile acid 7alpha-dehydroxylation